Exchange and demand reactions in Lactobacillus johnsonii
Subsystem of Lactobacillus johnsonii strain 117a (Tjmoutinho/Lactobacillus), a genome-scale metabolic model of Lactobacillus johnsonii. It holds 90 reactions.

Boundary reactions, extracellular, both ways: H+; L-methionine R-oxide; Pb; Glycine; L-alanylglycine; ala-L-Thr-L; ala-L-glu-L; Salicin; Cd2+; GLUM; D-Fructose; Glycerol-3-phosphate; H2O; Cu2+; D-Mannitol; Cys-Gly; L-Arginine; Ornithine; Maltose; Glycerol; Gly-Met; Phosphate; L-Methionine; Zn2+; ala-L-asp-L; Sucrose; Dulcose; Gly-Phe; D-Serine; L-Glutamate; GABA; L-Serine; D-Methionine; N-Acetyl-D-glucosamine; Butyro-betaine; Gly-Cys; Ursin; XAN; Gly-Gln; Riboflavin; Sorbitol; D-Alanine; Mg; D-Mannose; BET; Gly-Tyr; fe3; Na+; Mn2+; Co2+; ARSENOBETAINE; L-Methionine S-oxide; Hg2+; Ala-Leu; gly-asp-L; D-Glucose; TRHL; D-Ribose; HYXN; crotonobetaine; gly-pro-L; Gly-Leu; O2; gly-glu-L; Ala-Gln; Uracil; met-L-ala-L; gly-asn-L; K+; Ala-His; Thiamin; CELB; CO2; meso-2,6-Diaminopimelate; Spermidine; Nicotinamide ribonucleotide; L-Tryptophan; Sulfate; Ca2+; Putrescine; L-Isoleucine; Heme; Menaquinone 7; Cl-; Folate; PAN; ocdca; L-Valine; L-Lysine.
Boundary reactions, cytosol, both ways: Biomass.